lane122s000604_bin.1.o (franciscozorrilla/soil_auxo): Cofactor and Prosthetic Group Biosynthesis
Organism: an organism or community that the file does not name
69 reactions and 51 genes.
The model file names no subsystems; reactions are grouped by the subsystem or pathway that their identifiers have in BiGG, VMH, KEGG or MetaCyc, so a group may be only a fragment of its pathway.

1. 4-amino-4-deoxychorismate synthase (ADCS), EC 2.6.1.85
   Chorismate + L-Glutamine -> 4-amino-4-deoxychorismate + L-Glutamate  (cytosol)
   Genes: k141_68772_flag_1_multi_2_0000_len_3662_2

2. 4-aminobenzoate synthase (ADCL), EC 4.1.3.38
   4-amino-4-deoxychorismate -> 4-Aminobenzoate + H+ + Pyruvate  (cytosol)
   Genes: k141_228037_flag_1_multi_2_0000_len_2049_1 or k141_45279_flag_1_multi_2_0000_len_2209_3

3. Dihydropteroate synthase (DHPS2), EC 2.5.1.15
   4-Aminobenzoate + 6-hydroxymethyl-dihydropterin pyrophosphate -> Dihydropteroate + Diphosphate  (cytosol)
   Genes: k141_50383_flag_1_multi_2_0000_len_2004_4

4. Dihydrofolate synthase (DHFS), EC 6.3.2.12, 6.3.2.17
   ATP + Dihydropteroate + L-Glutamate -> ADP + 7,8-Dihydrofolate + H+ + Phosphate  (cytosol)
   Genes: k141_328484_flag_1_multi_1_0000_len_1849_3

5. Dihydrofolate reductase (DHFR), EC 1.5.1.3
   7,8-Dihydrofolate + H+ + Nicotinamide adenine dinucleotide phosphate - reduced <-> Nicotinamide adenine dinucleotide phosphate + 5,6,7,8-Tetrahydrofolate  (cytosol)
   Genes: k141_379416_flag_1_multi_2_0000_len_3720_6

6. 1-deoxy-D-xylulose 5-phosphate synthase (DXPS), EC 2.2.1.7
   Glyceraldehyde 3-phosphate + H+ + Pyruvate -> CO2 + 1-deoxy-D-xylulose 5-phosphate  (cytosol)
   Genes: k141_186188_flag_1_multi_1_1879_len_2536_2

7. 1-deoxy-D-xylulose reductoisomerase (DXPRIi), EC 1.1.1.267
   1-deoxy-D-xylulose 5-phosphate + H+ + Nicotinamide adenine dinucleotide phosphate - reduced -> 2-C-methyl-D-erythritol 4-phosphate + Nicotinamide adenine dinucleotide phosphate  (cytosol)
   Genes: k141_23357_flag_1_multi_2_0000_len_1509_2 or k141_41990_flag_1_multi_1_9317_len_3552_5

8. 2-C-methyl-D-erythritol 4-phosphate cytidylyltransferase (MEPCT), EC 2.7.7.60
   2-C-methyl-D-erythritol 4-phosphate + CTP + H+ -> 4-(cytidine 5'-diphospho)-2-C-methyl-D-erythritol + Diphosphate  (cytosol)
   Genes: k141_153688_flag_1_multi_2_0000_len_1983_1

9. 4-(cytidine 5'-diphospho)-2-C-methyl-D-erythritol kinase (CDPMEK), EC 2.7.1.148
   4-(cytidine 5'-diphospho)-2-C-methyl-D-erythritol + ATP -> 2-phospho-4-(cytidine 5'-diphospho)-2-C-methyl-D-erythritol + ADP + H+  (cytosol)

10. 2-C-methyl-D-erythritol 2,4-cyclodiphosphate synthase (MECDPS), EC 4.6.1.12
   2-phospho-4-(cytidine 5'-diphospho)-2-C-methyl-D-erythritol -> 2-C-methyl-D-erythritol 2,4-cyclodiphosphate + CMP  (cytosol)
   Genes: k141_153688_flag_1_multi_2_0000_len_1983_1 or k141_345097_flag_1_multi_1_0000_len_3093_1

11. 2C-methyl-D-erythritol 2,4 cyclodiphosphate dehydratase (MECDPDH2)
   2-C-methyl-D-erythritol 2,4-cyclodiphosphate + Nicotinamide adenine dinucleotide - reduced -> 1-hydroxy-2-methyl-2-(E)-butenyl 4-diphosphate + H2O + Nicotinamide adenine dinucleotide  (cytosol)
   Genes: k141_547581_flag_1_multi_1_0000_len_2768_2

12. 1-hydroxy-2-methyl-2-(E)-butenyl 4-diphosphate reductase (dmpp) (DMPPS), EC 1.17.1.2
   1-hydroxy-2-methyl-2-(E)-butenyl 4-diphosphate + H+ + Nicotinamide adenine dinucleotide - reduced -> Dimethylallyl diphosphate + H2O + Nicotinamide adenine dinucleotide  (cytosol)
   Genes: k141_314428_flag_1_multi_2_0000_len_3100_1 or k141_314428_flag_1_multi_2_0000_len_3100_2 or k141_93354_flag_1_multi_2_0000_len_1672_1

13. Dimethylallyltranstransferase (DMATT), EC 2.5.1.1
   Dimethylallyl diphosphate + Isopentenyl diphosphate -> Geranyl diphosphate + Diphosphate  (cytosol)

14. Geranyltranstransferase (GRTT), EC 2.5.1.10
   Geranyl diphosphate + Isopentenyl diphosphate -> Farnesyl diphosphate + Diphosphate  (cytosol)

15. Octaprenyl pyrophosphate synthase (OCTDPS), EC 2.5.1.90
   Farnesyl diphosphate + 5 Isopentenyl diphosphate -> All-trans-Octaprenyl diphosphate + 5 Diphosphate  (cytosol)
   Genes: k141_29210_flag_1_multi_2_0000_len_3624_5

16. 1,4-dihydroxy-2-naphthoate octaprenyltransferase (DHNAOT4), EC 2.5.1.74
   1,4-Dihydroxy-2-naphthoate + H+ + All-trans-Octaprenyl diphosphate -> 2-Demethylmenaquinol 8 + CO2 + Diphosphate  (cytosol)
   Genes: k141_442827_flag_1_multi_2_0000_len_2159_2

17. S-adenosylmethione:2-demthylmenaquinole methyltransferase (menaquinone 8) (AMMQLT8), EC 2.1.1.163
   2-Demethylmenaquinol 8 + S-Adenosyl-L-methionine -> S-Adenosyl-L-homocysteine + H+ + Menaquinol 8  (cytosol)
   Genes: k141_194118_flag_1_multi_2_0000_len_1560_2 or k141_453844_flag_1_multi_2_0000_len_1835_3

18. 1-hydroxy-2-methyl-2-(E)-butenyl 4-diphosphate reductase (ipdp) (IPDPS), EC 1.17.1.2
   1-hydroxy-2-methyl-2-(E)-butenyl 4-diphosphate + H+ + Nicotinamide adenine dinucleotide - reduced -> H2O + Isopentenyl diphosphate + Nicotinamide adenine dinucleotide  (cytosol)
   Genes: k141_314428_flag_1_multi_2_0000_len_3100_1 or k141_314428_flag_1_multi_2_0000_len_3100_2 or k141_93354_flag_1_multi_2_0000_len_1672_1

19. Pyridoxine 5'-phosphate synthase (PDX5PS)
   1-deoxy-D-xylulose 5-phosphate + Nicotinamide adenine dinucleotide + O-Phospho-4-hydroxy-L-threonine -> CO2 + 2 H2O + H+ + Nicotinamide adenine dinucleotide - reduced + Pyridoxine 5'-phosphate + Phosphate  (cytosol)

20. Pyridoxine 5'-phosphate oxidase (PDX5POi), EC 1.4.3.5
   O2 + Pyridoxine 5'-phosphate -> Hydrogen peroxide + Pyridoxal 5'-phosphate  (cytosol)
   Genes: k141_113857_flag_1_multi_3_0000_len_3371_3

21. D-alanine transaminase (ALATA_D2)
   D-Alanine + Pyridoxal 5'-phosphate -> Pyridoxamine 5'-phosphate + Pyruvate  (cytosol)
   Genes: k141_511619_flag_1_multi_2_0000_len_1617_1

22. Pyridoxamine 5'-phosphate oxidase (PYAM5PO), EC 1.4.3.5
   H2O + O2 + Pyridoxamine 5'-phosphate -> Hydrogen peroxide + Ammonium + Pyridoxal 5'-phosphate  (cytosol)
   Genes: k141_113857_flag_1_multi_3_0000_len_3371_3

23. Alanine transaminase (ALATA_L2)
   L-Alanine + Pyridoxal 5'-phosphate -> Pyridoxamine 5'-phosphate + Pyruvate  (cytosol)
   Genes: k141_511619_flag_1_multi_2_0000_len_1617_1

24. Glutamyl-tRNA synthetase (GLUTRS), EC 6.1.1.17, 6.1.1.24
   ATP + L-Glutamate + TRNA (Glu) -> AMP + L-Glutamyl-tRNA(Glu) + Diphosphate  (cytosol)
   Genes: k141_202819_flag_1_multi_2_0000_len_6437_2

25. Glutamyl-tRNA reductase (GLUTRR), EC 1.2.1.70
   L-Glutamyl-tRNA(Glu) + H+ + Nicotinamide adenine dinucleotide phosphate - reduced -> L-Glutamate 1-semialdehyde + Nicotinamide adenine dinucleotide phosphate + TRNA (Glu)  (cytosol)

26. Glutamate-1-semialdehyde aminotransferase (G1SAT), EC 5.4.3.8
   L-Glutamate 1-semialdehyde <-> 5-Amino-4-oxopentanoate  (cytosol)
   Genes: k141_215885_flag_1_multi_1_0000_len_2922_3 or k141_215885_flag_1_multi_1_0000_len_2922_4

27. O-Phospho-4-hydroxy-L-threonine:2-oxoglutarate aminotransferase (OHPBAT), EC 2.6.1.52
   L-Glutamate + 2-Oxo-3-hydroxy-4-phosphobutanoate <-> 2-Oxoglutarate + O-Phospho-4-hydroxy-L-threonine  (cytosol)
   Genes: k141_314872_flag_1_multi_2_0000_len_2179_2

28. L-aspartate oxidase (ASPO3)
   L-Aspartate + Ubiquinone-8 -> H+ + Iminoaspartate + Ubiquinol-8  (cytosol)
   Genes: k141_172304_flag_1_multi_3_0000_len_2678_1 or k141_503578_flag_1_multi_2_2191_len_3016_4

29. Quinolinate synthase (QULNS), EC 2.5.1.72
   Dihydroxyacetone phosphate + Iminoaspartate -> 2 H2O + Phosphate + Quinolinate  (cytosol)
   Genes: k141_503578_flag_1_multi_2_2191_len_3016_3

30. Nicotinate-nucleotide diphosphorylase (carboxylating) (NNDPR), EC 2.4.2.19
   2 H+ + 5-Phospho-alpha-D-ribose 1-diphosphate + Quinolinate -> CO2 + Nicotinate D-ribonucleotide + Diphosphate  (cytosol)
   Genes: k141_172304_flag_1_multi_3_0000_len_2678_2

31. L-aspartate oxidase (ASPO4)
   L-Aspartate + Menaquinone 8 -> H+ + Iminoaspartate + Menaquinol 8  (cytosol)
   Genes: k141_172304_flag_1_multi_3_0000_len_2678_1 or k141_503578_flag_1_multi_2_2191_len_3016_4

32. L-aspartate oxidase (ASPO5), EC 1.5.99
   L-Aspartate + Fumarate -> H+ + Iminoaspartate + Succinate  (cytosol)
   Genes: k141_172304_flag_1_multi_3_0000_len_2678_1 or k141_503578_flag_1_multi_2_2191_len_3016_4

33. L-aspartate oxidase (ASPO6), EC 1.4.3.16
   L-Aspartate + O2 -> Hydrogen peroxide + H+ + Iminoaspartate  (cytosol)
   Genes: k141_172304_flag_1_multi_3_0000_len_2678_1 or k141_503578_flag_1_multi_2_2191_len_3016_4

34. 3,4-Dihydroxy-2-butanone-4-phosphate synthase (DB4PS), EC 4.1.99.12
   D-Ribulose 5-phosphate -> 3,4-dihydroxy-2-butanone 4-phosphate + Formate  (cytosol)

35. Riboflavin synthase (RBFSa), EC 2.5.1.78, 2.5.1.9
   4-(1-D-Ribitylamino)-5-aminouracil + 3,4-dihydroxy-2-butanone 4-phosphate -> 6,7-Dimethyl-8-(1-D-ribityl)lumazine + 2 H2O + Phosphate  (cytosol)

36. Riboflavin synthase (RBFSb), EC 2.5.1.9
   2 6,7-Dimethyl-8-(1-D-ribityl)lumazine -> 4-(1-D-Ribitylamino)-5-aminouracil + Riboflavin C17H20N4O6  (cytosol)

37. Dihydroneopterin aldolase reversible (DHNPA2r), EC 4.1.2.25
   Dihydroneopterin <-> 6-hydroxymethyl dihydropterin + Glycolaldehyde  (cytosol)

38. 6-hydroxymethyl-dihydropterin pyrophosphokinase (HPPK2), EC 2.7.6.3
   6-hydroxymethyl dihydropterin + ATP -> 6-hydroxymethyl-dihydropterin pyrophosphate + AMP + H+  (cytosol)
   Genes: k141_452949_flag_1_multi_2_0000_len_1760_2

39. 1-Deoxy-D-xylulose kinase (DXYLK), EC 2.7.1
   ATP + 1-deoxy-D-xylulose -> ADP + 1-deoxy-D-xylulose 5-phosphate + H+  (cytosol)
   Genes: k141_471804_flag_1_multi_2_0000_len_1657_2

40. Erythrose 4-phosphate dehydrogenase (E4PD), EC 1.2.1.72
   D-Erythrose 4-phosphate + H2O + Nicotinamide adenine dinucleotide <-> 4-Phospho-D-erythronate + 2 H+ + Nicotinamide adenine dinucleotide - reduced  (cytosol)
   Genes: k141_108290_flag_1_multi_3_0000_len_1670_2

41. Erythronate 4-phosphate (4per) dehydrogenase (PERD), EC 1.1.1.290
   4-Phospho-D-erythronate + Nicotinamide adenine dinucleotide <-> H+ + Nicotinamide adenine dinucleotide - reduced + 2-Oxo-3-hydroxy-4-phosphobutanoate  (cytosol)
   Genes: k141_146622_flag_1_multi_2_0000_len_2253_2

42. FMN adenylyltransferase (FMNAT), EC 2.7.7.2
   ATP + FMN C17H19N4O9P + H+ -> Flavin adenine dinucleotide oxidized + Diphosphate  (cytosol)

43. GDP diphosphokinase (GDPDPK), EC 2.7.6.5
   ATP + GDP -> AMP + H+ + Guanosine 3',5'-bis(diphosphate)  (cytosol)
   Genes: k141_12929_flag_1_multi_3_0000_len_4239_5 or k141_131975_flag_1_multi_2_0000_len_2063_1

44. Guanosine-3',5'-bis(diphosphate) 3'-diphosphatase (PPGPPDP), EC 3.1.7.2
   H2O + Guanosine 3',5'-bis(diphosphate) -> GDP + Diphosphate  (cytosol)
   Genes: k141_12929_flag_1_multi_3_0000_len_4239_5

45. GTP cyclohydrolase I (GTPCI), EC 3.5.4.16
   GTP + H2O -> 2-Amino-4-hydroxy-6-(erythro-1,2,3-trihydroxypropyl)dihydropteridine triphosphate + Formate + H+  (cytosol)
   Genes: k141_50383_flag_1_multi_2_0000_len_2004_3

46. GTP cyclohydrolase II (25drapp) (GTPCII2), EC 3.5.4.25
   GTP + 3 H2O -> 2,5-Diamino-6-(ribosylamino)-4-(3H)-pyrimidinone 5'-phosphate + Formate + 2 H+ + Diphosphate  (cytosol)

47. Diaminohydroxyphosphoribosylaminopryrimidine deaminase (25drapp) (DHPPDA2), EC 3.5.4.26
   2,5-Diamino-6-(ribosylamino)-4-(3H)-pyrimidinone 5'-phosphate + H2O + H+ -> 5-Amino-6-(5'-phosphoribosylamino)uracil + Ammonium  (cytosol)
   Genes: k141_15918_flag_1_multi_3_0000_len_4349_6

48. 5-amino-6-(5-phosphoribosylamino)uracil reductase (APRAUR), EC 1.1.1.193
   5-Amino-6-(5'-phosphoribosylamino)uracil + H+ + Nicotinamide adenine dinucleotide phosphate - reduced -> 5-Amino-6-(5'-phosphoribitylamino)uracil + Nicotinamide adenine dinucleotide phosphate  (cytosol)
   Genes: k141_15918_flag_1_multi_3_0000_len_4349_6

49. Pyrimidine phosphatase (PMDPHT), EC 3.1.3.-, 3.1.3.104
   5-Amino-6-(5'-phosphoribitylamino)uracil + H2O -> 4-(1-D-Ribitylamino)-5-aminouracil + Phosphate  (cytosol)
   Genes: k141_89391_flag_1_multi_2_0000_len_2390_1

50. GTP diphosphokinase (GTPDPK), EC 2.7.6.5
   ATP + GTP -> AMP + Guanosine 3'-diphosphate 5'-triphosphate + H+  (cytosol)
   Genes: k141_131975_flag_1_multi_2_0000_len_2063_1

51. Guanosine 3'-diphosphate 5'-triphosphate 3'-diphosphatase (GDPTPDP), EC 3.1.7.2
   Guanosine 3'-diphosphate 5'-triphosphate + H2O -> GTP + Diphosphate  (cytosol)
   Genes: k141_12929_flag_1_multi_3_0000_len_4239_5

52. Isochorismate synthase (ICHORS), EC 5.4.4.2
   Chorismate <-> Isochorismate  (cytosol)

53. 3-methyl-2-oxobutanoate hydroxymethyltransferase (MOHMT), EC 2.1.2.11
   3-Methyl-2-oxobutanoate + H2O + 5,10-Methylenetetrahydrofolate -> 2-Dehydropantoate + 5,6,7,8-Tetrahydrofolate  (cytosol)
   Genes: k141_167594_flag_1_multi_2_0000_len_2445_2

54. 2-dehydropantoate 2-reductase (DPR), EC 1.1.1.169
   2-Dehydropantoate + H+ + Nicotinamide adenine dinucleotide phosphate - reduced -> Nicotinamide adenine dinucleotide phosphate + (R)-Pantoate  (cytosol)

55. Pantothenate synthase (PANTS), EC 6.3.2.1
   Beta-Alanine + ATP + (R)-Pantoate -> AMP + H+ + (R)-Pantothenate + Diphosphate  (cytosol)
   Genes: k141_29210_flag_1_multi_2_0000_len_3624_2

56. Pantothenate kinase (PNTK), EC 2.7.1.33
   ATP + (R)-Pantothenate -> D-4'-Phosphopantothenate + ADP + H+  (cytosol)
   Genes: k141_378072_flag_1_multi_1_9516_len_2457_2

57. Phosphopantothenate-cysteine ligase (PPNCL2), EC 6.3.2.5
   D-4'-Phosphopantothenate + CTP + L-Cysteine -> N-((R)-4-Phosphopantothenoyl)-L-cysteine + CMP + H+ + Diphosphate  (cytosol)
   Genes: k141_353113_flag_1_multi_1_0000_len_1573_2

58. Phosphopantothenoylcysteine decarboxylase (PPCDC), EC 4.1.1.36
   N-((R)-4-Phosphopantothenoyl)-L-cysteine + H+ -> CO2 + Pantetheine 4'-phosphate  (cytosol)
   Genes: k141_353113_flag_1_multi_1_0000_len_1573_2

59. Pantetheine-phosphate adenylyltransferase (PTPATi), EC 2.7.7.3
   ATP + H+ + Pantetheine 4'-phosphate -> Dephospho-CoA + Diphosphate  (cytosol)

60. Dephospho-CoA kinase (DPCOAK), EC 2.7.1.24
   ATP + Dephospho-CoA -> ADP + Coenzyme A + H+  (cytosol)
   Genes: k141_163822_flag_1_multi_1_0000_len_3105_3

61. NAD diphosphatase (NADDP), EC 3.6.1.22, 3.6.1.9
   H2O + Nicotinamide adenine dinucleotide -> AMP + 2 H+ + NMN  (cytosol)
   Genes: k141_130847_flag_1_multi_2_0000_len_1753_1

62. NAD kinase (NADK), EC 2.7.1.23
   ATP + Nicotinamide adenine dinucleotide -> ADP + H+ + Nicotinamide adenine dinucleotide phosphate  (cytosol)
   Genes: k141_392228_flag_1_multi_2_0000_len_2513_4

63. NAD nucleosidase (NADN), EC 3.2.2.5, 3.2.2.6, 3.5.1.-
   H2O + Nicotinamide adenine dinucleotide -> ADPribose + H+ + Nicotinamide  (cytosol)

64. Nicotinamidase (NNAM), EC 3.5.1.19
   H2O + Nicotinamide -> Nicotinate + Ammonium  (cytosol)
   Genes: k141_161028_flag_1_multi_5_0000_len_3012_1 or k141_399885_flag_1_multi_1_0000_len_1729_1

65. Nicotinic acid mononucleotide pyrophosphorylase (NAMNPP), EC 6.3.4.21
   ATP + H2O + Nicotinate + 5-Phospho-alpha-D-ribose 1-diphosphate -> ADP + Nicotinate D-ribonucleotide + Phosphate + Diphosphate  (cytosol)
   Genes: k141_399885_flag_1_multi_1_0000_len_1729_2

66. NAD synthase (nh3) (NADS1), EC 6.3.1.5, 6.3.5.1
   ATP + Deamino-NAD+ + Ammonium -> AMP + H+ + Nicotinamide adenine dinucleotide + Diphosphate  (cytosol)
   Genes: k141_97292_flag_0_multi_2_0000_len_3447_1

67. O-succinylbenzoate-CoA synthase (SUCBZS), EC 4.2.1.113
   2-Succinyl-6-hydroxy-2,4-cyclohexadiene-1-carboxylate -> H2O + O-Succinylbenzoate  (cytosol)

68. O-succinylbenzoate-CoA ligase (SUCBZL), EC 6.2.1.26
   ATP + Coenzyme A + O-Succinylbenzoate -> AMP + Diphosphate + O-Succinylbenzoyl-CoA  (cytosol)
   Genes: k141_510755_flag_1_multi_2_0000_len_1599_2

69. Naphthoate synthase (NPHS), EC 4.1.3.36
   O-Succinylbenzoyl-CoA -> Coenzyme A + 1,4-Dihydroxy-2-naphthoate  (cytosol)
   Genes: k141_129691_flag_1_multi_3_0000_len_2927_3

Genes: k141_228037_flag_1_multi_2_0000_len_2049_1, k141_45279_flag_1_multi_2_0000_len_2209_3, k141_68772_flag_1_multi_2_0000_len_3662_2, k141_511619_flag_1_multi_2_0000_len_1617_1, k141_194118_flag_1_multi_2_0000_len_1560_2, k141_453844_flag_1_multi_2_0000_len_1835_3, k141_15918_flag_1_multi_3_0000_len_4349_6, k141_172304_flag_1_multi_3_0000_len_2678_1, k141_503578_flag_1_multi_2_2191_len_3016_4, k141_379416_flag_1_multi_2_0000_len_3720_6, k141_328484_flag_1_multi_1_0000_len_1849_3, k141_442827_flag_1_multi_2_0000_len_2159_2, k141_50383_flag_1_multi_2_0000_len_2004_4, k141_314428_flag_1_multi_2_0000_len_3100_1, k141_314428_flag_1_multi_2_0000_len_3100_2, k141_93354_flag_1_multi_2_0000_len_1672_1, k141_163822_flag_1_multi_1_0000_len_3105_3, k141_23357_flag_1_multi_2_0000_len_1509_2, k141_41990_flag_1_multi_1_9317_len_3552_5, k141_186188_flag_1_multi_1_1879_len_2536_2, k141_471804_flag_1_multi_2_0000_len_1657_2, k141_108290_flag_1_multi_3_0000_len_1670_2, k141_215885_flag_1_multi_1_0000_len_2922_3, k141_215885_flag_1_multi_1_0000_len_2922_4, k141_12929_flag_1_multi_3_0000_len_4239_5, k141_131975_flag_1_multi_2_0000_len_2063_1, k141_202819_flag_1_multi_2_0000_len_6437_2, k141_50383_flag_1_multi_2_0000_len_2004_3, k141_452949_flag_1_multi_2_0000_len_1760_2, k141_547581_flag_1_multi_1_0000_len_2768_2, k141_153688_flag_1_multi_2_0000_len_1983_1, k141_345097_flag_1_multi_1_0000_len_3093_1, k141_167594_flag_1_multi_2_0000_len_2445_2, k141_130847_flag_1_multi_2_0000_len_1753_1, k141_392228_flag_1_multi_2_0000_len_2513_4, k141_97292_flag_0_multi_2_0000_len_3447_1, k141_399885_flag_1_multi_1_0000_len_1729_2, k141_161028_flag_1_multi_5_0000_len_3012_1, k141_399885_flag_1_multi_1_0000_len_1729_1, k141_172304_flag_1_multi_3_0000_len_2678_2, k141_129691_flag_1_multi_3_0000_len_2927_3, k141_29210_flag_1_multi_2_0000_len_3624_5, k141_314872_flag_1_multi_2_0000_len_2179_2, k141_29210_flag_1_multi_2_0000_len_3624_2, k141_113857_flag_1_multi_3_0000_len_3371_3, k141_146622_flag_1_multi_2_0000_len_2253_2, k141_89391_flag_1_multi_2_0000_len_2390_1, k141_378072_flag_1_multi_1_9516_len_2457_2, k141_353113_flag_1_multi_1_0000_len_1573_2, k141_503578_flag_1_multi_2_2191_len_3016_3, k141_510755_flag_1_multi_2_0000_len_1599_2